Beta-alanine metabolism in Pseudomonas putida S16
Subsystem of AGORA2 Pseudomonas putida S16, a genome-scale metabolic model of Pseudomonas putida S16, version 2.01. It holds 5 reactions and 19 genes.
Reactions are grouped by the subsystem they have in other AGORA2 strains.

1. Aminobutyraldehyde Dehydrogenase, EC 1.2.1.-, 1.2.1.19, 1.2.1.3
   4-Aminobutanal + Water + Nicotinamide adenine dinucleotide -> 4-Aminobutanoate + 2 proton + Nicotinamide adenine dinucleotide - reduced  (cytoplasm)
   Genes: PPS_RS11505 or PPS_RS11075 or PPS_RS12320 or PPS_RS26435 or PPS_RS03635 or PPS_RS28235 or PPS_RS02780 or PPS_RS16425 or PPS_RS25610 or PPS_RS11590 or PPS_RS16195 or PPS_RS15175 or PPS_RS11990 or PPS_RS05785

2. 4-Aminobutyraldehyde:nad[c]+ oxidoreductase, EC 1.2.1.3
   4-Aminobutanal + Water + Nicotinamide adenine dinucleotide phosphate <-> 4-Aminobutanoate + 2 proton + Nicotinamide adenine dinucleotide phosphate - reduced  (cytoplasm)
   Genes: PPS_RS12320 or PPS_RS26435 or PPS_RS11075 or PPS_RS11505 or PPS_RS11990 or PPS_RS15175 or PPS_RS16195 or PPS_RS11590 or PPS_RS16425 or PPS_RS25610 or PPS_RS02780 or PPS_RS28235 or PPS_RS03635

3. Aspartate 1-Decarboxylase, EC 4.1.1.11, 4.1.1.15
   L-aspartate + proton -> beta-alanine + Carbon dioxide  (cytoplasm)

4. B-alanine-pyruvate aminotransferase, EC 2.6.1.18
   beta-alanine + Pyruvate <-> L-alanine + 3-oxopropanoate  (cytoplasm)
   Genes: PPS_RS12445 or PPS_RS25960 or PPS_RS11350 or PPS_RS03040 or PPS_RS11070

5. Beta-Aminopropion Aldehyde:NAD+ Oxidoreductase
   beta-Aminopropion aldehyde + Water + Nicotinamide adenine dinucleotide -> beta-alanine + 2 proton + Nicotinamide adenine dinucleotide - reduced  (cytoplasm)
   Genes: PPS_RS16425 or PPS_RS25610 or PPS_RS03635 or PPS_RS28235 or PPS_RS02780 or PPS_RS16195 or PPS_RS11990 or PPS_RS15175 or PPS_RS11590 or PPS_RS11505 or PPS_RS11075 or PPS_RS12320 or PPS_RS26435

Genes: PPS_RS11505, PPS_RS11075, PPS_RS12320, PPS_RS26435, PPS_RS03635, PPS_RS28235, PPS_RS02780, PPS_RS16425, PPS_RS25610, PPS_RS11590, PPS_RS16195, PPS_RS15175, PPS_RS11990, PPS_RS05785, PPS_RS12445, PPS_RS25960, PPS_RS11350, PPS_RS03040, PPS_RS11070